iHD666_fixed (opencobra/m_model_collection): Reactions with no subsystem (part 3 of 3)
Organism: an organism or community that the file does not name
1205 reactions.

757. AN8260.2 (AN8260_2)
   S23E → LNST  (cell)

758. AN1901.2 (AN1901_2)
   LNST + O2 + FADH2m → FADm + IGST  (cell)

759. AN6752.2/AN7111.2/AN5646.2b (AN6752_2_AN7111_2_AN5646_2b)
   C160 + 8 FADm + 8 NAD + ATP + 8 COA → PPi + 8 ACCOA + 8 FADH2m + 8 NADH + AMP  (cell)

760. AN5703.2 (AN5703_2)
   Qm + FADH2m → FADm + QH2m  (cell)

761. AN6752.2/AN7111.2/AN5646.2c (AN6752_2_AN7111_2_AN5646_2c)
   9 FADm + ATP + 9 NAD + C180 + 9 COA → PPi + 9 ACCOA + 9 FADH2m + 9 NADH + AMP  (cell)

762. AN8283.2 (AN8283_2)
   LNST + O2 + FADH2m → FADm + IGST  (cell)

763. AN4094.2 (AN4094_2)
   NADPH + IGST → DMZYMST + NADP  (cell)

764. AN8907.2a (AN8907_2a)
   DMZYMST + 3 O2 → IMZYMST  (cell)

765. AN7575.2a (AN7575_2a)
   IMZYMST → CO2 + IIMZYMST  (cell)

766. AN5585.2a (AN5585_2a)
   NADPH + IIMZYMST → NADP + MZYMST  (cell)

767. AN8907.2b (AN8907_2b)
   3 O2 + MZYMST → IZYMST  (cell)

768. AN7575.2b (AN7575_2b)
   IZYMST → CO2 + IIZYMST  (cell)

769. AN5585.2b (AN5585_2b)
   NADPH + IIZYMST → ZYMST + NADP  (cell)

770. AN7146.2 (AN7146_2)
   ZYMST + SAM → SAH + FEST  (cell)

771. AN0451.2 (AN0451_2)
   FEST → EPST  (cell)

772. AN6506.2 (AN6506_2)
   NADPH + O2 + EPST → NADP + ERTROL  (cell)

773. AN4042.2 (AN4042_2)
   NADPH + O2 + ERTROL → ERTEOL + NADP  (cell)

774. AN5184.2b (AN5184_2b)
   ERTEOL + NADPH → NADP + ERGOST  (cell)

775. AN2684.2b (AN2684_2b)
   ERTEOL + NADPH → NADP + ERGOST  (cell)

776. AN3638.2 (AN3638_2)
   NADPH + O2 + EPST → NADP + ERTROL  (cell)

777. AN8440.2b (AN8440_2b)
   IZYMST → CO2 + IIZYMST  (cell)

778. AN6973.2b (AN6973_2b)
   3 O2 + MZYMST → IZYMST  (cell)

779. AN9275.2b (AN9275_2b)
   3 O2 + MZYMST → IZYMST  (cell)

780. AN8440.2a (AN8440_2a)
   IMZYMST → CO2 + IIMZYMST  (cell)

781. AN6973.2a (AN6973_2a)
   DMZYMST + 3 O2 → IMZYMST  (cell)

782. AN9275.2a (AN9275_2a)
   DMZYMST + 3 O2 → IMZYMST  (cell)

783. AN5184.2a (AN5184_2a)
   NADPH + IGST → DMZYMST + NADP  (cell)

784. AN2684.2a (AN2684_2a)
   NADPH + IGST → DMZYMST + NADP  (cell)

785. AN9218.2 (AN9218_2)
   LNST + O2 + FADH2m → FADm + IGST  (cell)

786. AN8249.2 (AN8249_2)
   S23E → LNST  (cell)

787. AN3829.2a (AN3829_2a)
   SUCCSAL + NAD → SUCC + NADH  (cell)

788. AN0079.2a (AN0079_2a)
   SUCCSAL + NAD → SUCC + NADH  (cell)

789. AN7315.2a (AN7315_2a)
   SUCCSAL + NAD → SUCC + NADH  (cell)

790. AN4820.2a (AN4820_2a)
   SUCCSAL + NAD → SUCC + NADH  (cell)

791. AN1585.2a (AN1585_2a)
   SUCCSAL + NAD → SUCC + NADH  (cell)

792. AN3829.2b (AN3829_2b)
   SUCCSAL + NADP → NADPH + SUCC  (cell)

793. AN0079.2b (AN0079_2b)
   SUCCSAL + NADP → NADPH + SUCC  (cell)

794. AN7315.2b (AN7315_2b)
   SUCCSAL + NADP → NADPH + SUCC  (cell)

795. AN4820.2b (AN4820_2b)
   SUCCSAL + NADP → NADPH + SUCC  (cell)

796. AN1585.2b (AN1585_2b)
   SUCCSAL + NADP → NADPH + SUCC  (cell)

797. AN3073.2 (AN3073_2)
   ATPm + TRNAm + ASPm → AMPm + ASPTRNAm + PPIm  (cell)

798. AN2968.2b (AN2968_2b)
   PPIm → 2 PIm  (cell)

799. AN0395.2b (AN0395_2b)
   PPIm → 2 PIm  (cell)

800. AN7479.2a (AN7479_2a)
   ATPm + TRNAm + ASPm → AMPm + ASPTRNAm + PPIm  (cell)

801. AN4550.2a (AN4550_2a)
   ATPm + TRNAm + ASPm → AMPm + ASPTRNAm + PPIm  (cell)

802. AN8317.2 (AN8317_2)
   2 FERIm + LACm → 2 FEROm + PYRm  (cell)

803. AN7500.2/AN1094.2/AN5307.2 (AN7500_2_AN1094_2_AN5307_2)
   Qm + NADH → QH2m + NAD  (cell)

804. AN1063.2 (AN1063_2)
   Qm + NADH → QH2m + NAD  (cell)

805. AN5457.2b (AN5457_2b)
   Qm + NADPH → QH2m + NADP  (cell)

806. AN0318.2/AN4859.2/AN8219.2/AN1628.2 (AN0318_2_AN4859_2_AN8219_2_AN1628_2)
   ATPm + 3.88 H+ PO mit → ADPm + PIm + 3.88 H+_PO  (cell)

807. AN5743.2/AN7664.2/AN6642.2/AN1628.2/AN5088.2/AN2827.2/AN1189.2/AN8399.2/AN4920.2/AN8941.2/AN0318.2 (AN5743_2_AN7664_2_AN6642_2_AN1628_2_AN5088_2_AN2827_2_AN1189_2_AN8399_2_AN4920_2_AN8941_2_AN0318_2)
   ATPm + 3.88 H+ PO mit + K → ADPm + PIm + Km + 3.88 H+_PO  (cell)

808. AN7464.2 (AN7464_2)
   ATPm + Ca + 3.88 H+ PO mit → ADPm + PIm + Cam + 3.88 H+_PO  (cell)

809. AN1733.2b (AN1733_2b)
   NADm + P5Cm → GLUm + NADHm  (cell)

810. AN9279.2b (AN9279_2b)
   NADm + P5Cm → GLUm + NADHm  (cell)

811. AN6025.2b (AN6025_2b)
   NADm + P5Cm → GLUm + NADHm  (cell)

812. AN1198.2a (AN1198_2a)
   NADm + GLYm + THFm → CO2 + NH3 + METTHFm + NADHm  (cell)

813. AN5835.2 (AN5835_2)
   THFm + SERm ⇌ GLYm + METTHFm  (cell)

814. AN8654.2a (AN8654_2a)
   NADm + GLYm + THFm → CO2 + NH3 + METTHFm + NADHm  (cell)

815. AN1731.2 (AN1731_2)
   NADm + PROm → NADHm + P5Cm  (cell)

816. NON_ENZ_5
   GLUGSALm ⇌ P5Cm  (cell)

817. AN0554.2h (AN0554_2h)
   NADm + GABALm → GABAm + NADHm  (cell)

818. AN1689.2i (AN1689_2i)
   NADm + GABALm → GABAm + NADHm  (cell)

819. AN4126.2h (AN4126_2h)
   NADm + GABALm → GABAm + NADHm  (cell)

820. AN6933.2d (AN6933_2d)
   OAm → CO2m + PYRm  (cell)

821. AN6168.2d (AN6168_2d)
   OAm → CO2m + PYRm  (cell)

822. AN1913.2b (AN1913_2b)
   ATPm + LTRNAm + LYSm → AMPm + LLTRNAm + PPIm  (cell)

823. AN0428.2b (AN0428_2b)
   ATPm + LTRNAm + LYSm → AMPm + LLTRNAm + PPIm  (cell)

824. AN6488.2 (AN6488_2)
   ATPm + TRNAm + TRPm → AMPm + TRPTRNAm + PPIm  (cell)

825. 2.7.8.7 (2_7_8_7)
   COA → ACP + PAP  (cell)

826. AN6943.2 (AN6943_2)
   G + ATP → ADP + 3PG  (cell)

827. AN0942.2 (AN0942_2)
   LAOL + NAD ⇌ NADH + LXUL  (cell)

828. AN7590.2a (AN7590_2a)
   NADPH + LXUL ⇌ XOL + NADP  (cell)

829. AN8113.2a (AN8113_2a)
   NADPH + LXUL ⇌ XOL + NADP  (cell)

830. AN8819.2a (AN8819_2a)
   NADPH + LXUL ⇌ XOL + NADP  (cell)

831. AN9064.2a (AN9064_2a)
   NADH + XUL ⇌ XOL + NAD  (cell)

832. AN0423.2c (AN0423_2c)
   NADH + XUL ⇌ XOL + NAD  (cell)

833. AN2666.2a (AN2666_2a)
   NADH + XUL ⇌ XOL + NAD  (cell)

834. AN9064.2e (AN9064_2e)
   NADPH + XYL ⇌ XOL + NADP  (cell)

835. AN0423.2g (AN0423_2g)
   NADPH + XYL ⇌ XOL + NADP  (cell)

836. AN2666.2e (AN2666_2e)
   NADPH + XYL ⇌ XOL + NADP  (cell)

837. Pcm_Xylitol
   XOLe ⇌ XOL  (cell)

838. AN4336.2 (AN4336_2)
   LAOL + NAD ⇌ NADH + LXUL  (cell)

839. AN8552.2 (AN8552_2)
   LAOL + NAD ⇌ NADH + LXUL  (cell)

840. AN8977.2b (AN8977_2b)
   GLCN15LAC → GLCNT  (cell)

841. Pcm_D-Gluconate (Pcm_D_Gluconate)
   GLCNTe ⇌ GLCNT  (cell)

842. AN7388.2a (AN7388_2a)
   2 H2O2 → O2  (cell)

843. AN8637.2a (AN8637_2a)
   2 H2O2 → O2  (cell)

844. AN5918.2a (AN5918_2a)
   2 H2O2 → O2  (cell)

845. AN9339.2a (AN9339_2a)
   2 H2O2 → O2  (cell)

846. AN8553.2a (AN8553_2a)
   2 H2O2 → O2  (cell)

847. AN7624.2 (AN7624_2)
   MELI → GLC + GLAC  (cell)

848. AN1679.2e (AN1679_2e)
   NADPH + GLAC ⇌ NADP + GALOL  (cell)

849. AN4829.2f (AN4829_2f)
   NADPH + GLAC ⇌ NADP + GALOL  (cell)

850. AN5986.2d (AN5986_2d)
   NADPH + GLAC ⇌ NADP + GALOL  (cell)

851. AN0423.2h (AN0423_2h)
   NADPH + GLAC ⇌ NADP + GALOL  (cell)

852. AN7193.2e (AN7193_2e)
   NADPH + GLAC ⇌ NADP + GALOL  (cell)

853. Pcm_Galactitol
   GALOLe ⇌ GALOL  (cell)

854. AN4957.2 (AN4957_2)
   GLAC + ATP → GAL1P + ADP  (cell)

855. AN6182.2a (AN6182_2a)
   UTP + GAL1P ⇌ PPi + UDPGAL  (cell)

856. AN4727.2 (AN4727_2)
   UDPGAL ⇌ UDPG  (cell)

857. AN2951.2 (AN2951_2)
   UDPGAL ⇌ UDPG  (cell)

858. AN3432.2b (AN3432_2b)
   UDPGAL ⇌ UDPG  (cell)

859. AN9148.2 (AN9148_2)
   PPi + UDPG ⇌ UTP + G1P  (cell)

860. AN2867.2b (AN2867_2b)
   G6P ⇌ G1P  (cell)

861. AN6182.2b (AN6182_2b)
   GAL1P + UDPG ⇌ UDPGAL + G1P  (cell)

862. AN0490.2b (AN0490_2b)
   UTP + NH3 + ATP → PI + CTP + ADP  (cell)

863. AN8216.2a (AN8216_2a)
   UDP + ATP ⇌ UTP + ADP  (cell)

864. AN3869.2d (AN3869_2d)
   UTP + MVL → UDP + PMVL  (cell)

865. AN5523.2 (AN5523_2)
   G6P + UDPG → UDP + TRE6P  (cell)

866. AN4262.2b (AN4262_2b)
   TRE6P → PI + TRE  (cell)

867. AN5635.2 (AN5635_2)
   TRE → 2 DGLC  (cell)

868. NON_ENZ_2
   DGLC ⇌ 0.333333 GLC + 0.66666 bDGLC  (cell)

869. AN3432.2a (AN3432_2a)
   GLC ⇌ bDGLC  (cell)

870. AN1657.2 (AN1657_2)
   GLC ⇌ bDGLC  (cell)

871. AN3184.2 (AN3184_2)
   GLC ⇌ bDGLC  (cell)

872. AN8689.2b (AN8689_2b)
   ATP + bDGLC → bDG6P + ADP  (cell)

873. AN2688.2b (AN2688_2b)
   bDG6P → PI + bDGLC  (cell)

874. AN2638.2b (AN2638_2b)
   ATP + bDGLC → bDG6P + ADP  (cell)

875. AN6037.2c (AN6037_2c)
   G6P ⇌ bDG6P  (cell)

876. AN7459.2b (AN7459_2b)
   ATP + bDGLC → bDG6P + ADP  (cell)

877. AN7459.2a (AN7459_2a)
   GLC + ATP → G6P + ADP  (cell)

878. AN2688.2a (AN2688_2a)
   G6P → PI + GLC  (cell)

879. AN2638.2a (AN2638_2a)
   GLC + ATP → G6P + ADP  (cell)

880. AN2981.2 (AN2981_2)
   G6P + NADP → D6PGL + NADPH  (cell)

881. AN0285.2 (AN0285_2)
   D6PGL → D6PGC  (cell)

882. AN3954.2 (AN3954_2)
   D6PGC + NADP → CO2 + NADPH + RL5P  (cell)

883. AN7588.2 (AN7588_2)
   RL5P ⇌ XUL5P  (cell)

884. AN1735.2 (AN1735_2)
   D6PGC + NADP → CO2 + NADPH + RL5P  (cell)

885. AN2493.2 (AN2493_2)
   D6PGC → PI + GLCNT  (cell)

886. AN4516.2 (AN4516_2)
   D6PGC → PI + GLCNT  (cell)

887. AN9186.2 (AN9186_2)
   D6PGC → PI + GLCNT  (cell)

888. AN7142.2 (AN7142_2)
   D6PGC → PI + GLCNT  (cell)

889. AN4055.2 (AN4055_2)
   D6PGC → PI + GLCNT  (cell)

890. AN1414.2 (AN1414_2)
   D6PGC → PI + GLCNT  (cell)

891. AN8639.2 (AN8639_2)
   G6P + UDPG → UDP + TRE6P  (cell)

892. AN3441.2 (AN3441_2)
   TRE6P → PI + TRE  (cell)

893. AN9340.2 (AN9340_2)
   TRE → 2 DGLC  (cell)

894. Pcm_Trehalose
   TREe ⇌ TRE  (cell)

895. AN4262.2a (AN4262_2a)
   G6P + UDPG → UDP + TRE6P  (cell)

896. AN7625.2 (AN7625_2)
   G6P → MI1P  (cell)

897. AN1136.2 (AN1136_2)
   MI1P → PI + MYOI  (cell)

898. AN8689.2a (AN8689_2a)
   GLC + ATP → G6P + ADP  (cell)

899. AN3729.2 (AN3729_2)
   UDPG → UDP + 13GLUCAN  (cell)

900. AN8846.2 (AN8846_2)
   UDPG → UDP + 13GLUCAN  (cell)

901. AN8010.2 (AN8010_2)
   UDPG → UDP + GLYCOGEN  (cell)

902. AN1015.2 (AN1015_2)
   GLYCOGEN + PI → G1P  (cell)

903. AN2208.2 (AN2208_2)
   GLAC + NAD ⇌ GALN14LAC + NADH  (cell)

904. AN7353.2 (AN7353_2)
   GLAC + NAD ⇌ GALN14LAC + NADH  (cell)

905. AN3524.2 (AN3524_2)
   GLAC + NAD ⇌ GALN14LAC + NADH  (cell)

906. AN9035.2 (AN9035_2)
   MELI → GLC + GLAC  (cell)

907. AN7152.2 (AN7152_2)
   MELI → GLC + GLAC  (cell)

908. AN8138.2 (AN8138_2)
   MELI → GLC + GLAC  (cell)

909. AN5772.2 (AN5772_2)
   MAN1P ⇌ MAN6P  (cell)

910. AN5586.2 (AN5586_2)
   MAN1P + GTP → PPi + GDPMAN  (cell)

911. AN9064.2f (AN9064_2f)
   IDOL + NAD → SOR + NADH  (cell)

912. AN3531.2 (AN3531_2)
   SOR + NADH ⇌ SOT + NAD  (cell)

913. Pcm_D-Sorbitol (Pcm_D_Sorbitol)
   SOTe ⇌ SOT  (cell)

914. AN7590.2d (AN7590_2d)
   SOR + NADPH → SOT + NADP  (cell)

915. AN8113.2d (AN8113_2d)
   SOR + NADPH → SOT + NADP  (cell)

916. AN8819.2d (AN8819_2d)
   SOR + NADPH → SOT + NADP  (cell)

917. AN2666.2f (AN2666_2f)
   IDOL + NAD → SOR + NADH  (cell)

918. AN8109.2 (AN8109_2)
   IDOL + NAD → SOR + NADH  (cell)

919. AN2017.2b (AN2017_2b)
   MLTe → 2 GLCe  (cell)

920. NON_ENZ_1
   DGLCe ⇌ 0.333333 GLCe + 0.66666 bDGLCe  (cell)

921. AN6923.2b (AN6923_2b)
   GLCe → GLC  (cell)

922. AN7890.2 (AN7890_2)
   O2e + bDGLCe ⇌ GLCN15LACe + H2O2e  (cell)

923. AN4006.2 (AN4006_2)
   O2e + bDGLCe ⇌ GLCN15LACe + H2O2e  (cell)

924. AN8977.2a (AN8977_2a)
   GLCN15LACe → GLCNTe  (cell)

925. AN7388.2b (AN7388_2b)
   2 H2O2e → O2e  (cell)

926. Dcm_O2
   O2e → O2  (cell)

927. AN8637.2b (AN8637_2b)
   2 H2O2e → O2e  (cell)

928. AN5918.2b (AN5918_2b)
   2 H2O2e → O2e  (cell)

929. AN9339.2b (AN9339_2b)
   2 H2O2e → O2e  (cell)

930. AN8553.2b (AN8553_2b)
   2 H2O2e → O2e  (cell)

931. AN6923.2c (AN6923_2c)
   bDGLCe → bDGLC  (cell)

932. AN4843.2b (AN4843_2b)
   MLTe → 2 GLCe  (cell)

933. AN3516.2b (AN3516_2b)
   MLTe → 2 GLCe  (cell)

934. AN7345.2b (AN7345_2b)
   MLTe → 2 GLCe  (cell)

935. AN0941.2b (AN0941_2b)
   MLTe → 2 GLCe  (cell)

936. AN8953.2b (AN8953_2b)
   MLTe → 2 GLCe  (cell)

937. AN0756.2b (AN0756_2b)
   LACTe → GLACe + GLCe  (cell)

938. AN6923.2a (AN6923_2a)
   GLACe → GLAC  (cell)

939. AN0980.2b (AN0980_2b)
   LACTe → GLACe + GLCe  (cell)

940. AN3201.2b (AN3201_2b)
   LACTe → GLACe + GLCe  (cell)

941. AN2463.2b (AN2463_2b)
   LACTe → GLACe + GLCe  (cell)

942. AN7459.2e (AN7459_2e)
   GLCN + ATP → GA6P + ADP  (cell)

943. AN2638.2e (AN2638_2e)
   GLCN + ATP → GA6P + ADP  (cell)

944. AN8689.2e (AN8689_2e)
   GLCN + ATP → GA6P + ADP  (cell)

945. AN3402.2a (AN3402_2a)
   STARe → GLCe  (cell)

946. AN2018.2a (AN2018_2a)
   STARe → GLCe  (cell)

947. AN3402.2b (AN3402_2b)
   GLYCOGENe → GLCe  (cell)

948. AN2018.2b (AN2018_2b)
   GLYCOGENe → GLCe  (cell)

949. AN2314.2 (AN2314_2)
   AMYLSe → AMYLPe  (cell)

950. AN0494.2a (AN0494_2a)
   CELLUe → CELLOBe + CELLOTe + DGLCe  (cell)

951. AN3418.2b (AN3418_2b)
   CELLOBe → 13GLUCANe  (cell)

952. AN1155.2 (AN1155_2)
   13GLUCANe → GLCe  (cell)

953. AN4052.2 (AN4052_2)
   13GLUCANe → GLCe  (cell)

954. AN0550.2 (AN0550_2)
   13GLUCANe → GLCe  (cell)

955. AN8480.2 (AN8480_2)
   13GLUCANe → GLCe  (cell)

956. AN7533.2 (AN7533_2)
   13GLUCANe → GLCe  (cell)

957. AN4825.2 (AN4825_2)
   13GLUCANe → GLCe  (cell)

958. AN0779.2 (AN0779_2)
   13GLUCANe → GLCe  (cell)

959. AN4852.2 (AN4852_2)
   13GLUCANe → GLCe  (cell)

960. AN5214.2b (AN5214_2b)
   CELLOBe → 13GLUCANe  (cell)

961. AN1285.2b (AN1285_2b)
   CELLOBe → 13GLUCANe  (cell)

962. AN0494.2c (AN0494_2c)
   CELLOBe → 13GLUCANe  (cell)

963. AN0452.2b (AN0452_2b)
   CELLOBe → 13GLUCANe  (cell)

964. Dcm_D-Glucose (Dcm_D_Glucose)
   DGLCe → DGLC  (cell)

965. Pcm_D-Glucosea (Pcm_D_Glucosea)
   DGLCe → DGLC  (cell)

966. Pcm_D-Glucoseb (Pcm_D_Glucoseb)
   DGLCe → DGLC  (cell)

967. AN5176.2 (AN5176_2)
   CELLUe → CELLOBe + CELLOTe + DGLCe  (cell)

968. AN5282.2 (AN5282_2)
   CELLUe → CELLOBe + CELLOTe + DGLCe  (cell)

969. AN1273.2 (AN1273_2)
   CELLUe → CELLOBe + CELLOTe + DGLCe  (cell)

970. AN3418.2a (AN3418_2a)
   CELLUe → 13GLUCANe  (cell)

971. AN5214.2a (AN5214_2a)
   CELLUe → 13GLUCANe  (cell)

972. AN1285.2a (AN1285_2a)
   CELLUe → 13GLUCANe  (cell)

973. AN0494.2b (AN0494_2b)
   CELLUe → 13GLUCANe  (cell)

974. AN0452.2a (AN0452_2a)
   CELLUe → 13GLUCANe  (cell)

975. AN0787.2a (AN0787_2a)
   MANNANe → MANe  (cell)

976. AN6923.2e (AN6923_2e)
   MANe → MAN  (cell)

977. AN7459.2c (AN7459_2c)
   ATP + MAN → ADP + MAN6P  (cell)

978. AN2638.2c (AN2638_2c)
   ATP + MAN → ADP + MAN6P  (cell)

979. AN8689.2c (AN8689_2c)
   ATP + MAN → ADP + MAN6P  (cell)

980. AN3733.2a (AN3733_2a)
   MANNANe → MANe  (cell)

981. AN5748.2 (AN5748_2)
   MANNANe → MANe  (cell)

982. AN0551.2 (AN0551_2)
   MANNANe → MANe  (cell)

983. AN2936.2 (AN2936_2)
   MANNANe → MANe  (cell)

984. AN3566.2 (AN3566_2)
   MANNANe → MANe  (cell)

985. AN0787.2b (AN0787_2b)
   MANNANe → MANe  (cell)

986. AN3733.2b (AN3733_2b)
   MANNANe → MANe  (cell)

987. AN4372.2 (AN4372_2)
   PECTATEe → GALUNTe  (cell)

988. Pcm_D-Galacturonate (Pcm_D_Galacturonate)
   GALUNTe → GALUNT  (cell)

989. AN1571.2 (AN1571_2)
   ARABINe → LARABe  (cell)

990. Pcm_L-Arabinose (Pcm_L_Arabinose)
   LARABe → LARAB  (cell)

991. AN2541.2 (AN2541_2)
   ARABINe → LARABe  (cell)

992. AN9520.2 (AN9520_2)
   ARABINe → LARABe  (cell)

993. AN2632.2 (AN2632_2)
   ARABINe → LARABe  (cell)

994. AN2534.2 (AN2534_2)
   ARABINe → LARABe  (cell)

995. AN8007.2 (AN8007_2)
   ARABINe → LARABe  (cell)

996. AN2359.2 (AN2359_2)
   XYLANe → XYLe  (cell)

997. Pcm_D-Xylose (Pcm_D_Xylose)
   XYLe → XYL  (cell)

998. AN8401.2 (AN8401_2)
   XYLANe → XYLe  (cell)

999. AN3613.2 (AN3613_2)
   XYLANe → XYLe  (cell)

1000. AN9365.2 (AN9365_2)
   XYLANe → XYLe  (cell)

1001. AN1818.2 (AN1818_2)
   XYLANe → XYLe  (cell)

1002. AN7401.2 (AN7401_2)
   XYLANe → XYLe  (cell)

1003. AN2968.2a (AN2968_2a)
   PPi → 2 PI  (cell)

1004. AN0395.2a (AN0395_2a)
   PPi → 2 PI  (cell)

1005. AN5457.2a (AN5457_2a)
   NADPH + O2 → NADP + H2O2  (cell)

1006. AN8231.2 (AN8231_2)
   SAM ⇌ CO2 + DSAM  (cell)

1007. AN8777.2a (AN8777_2a)
   GBAD → NH3 + GBAT  (cell)

1008. AN6519.2a (AN6519_2a)
   GBAD → NH3 + GBAT  (cell)

1009. AN3957.2a (AN3957_2a)
   GBAD → NH3 + GBAT  (cell)

1010. AN9400.2 (AN9400_2)
   GBAD → NH3 + GBAT  (cell)

1011. AN4769.2 (AN4769_2)
   SLF + ATP → PPi + APS  (cell)

1012. AN1194.2 (AN1194_2)
   ATP + APS → PAPS + ADP  (cell)

1013. AN3830.2 (AN3830_2)
   THRm → NH3m + OBUTm  (cell)

1014. Dmm_NH3
   NH3 ⇌ NH3m  (cell)

1015. AN4217.2b (AN4217_2b)
   THRm → NH3m + OBUTm  (cell)

1016. AN2525.2 (AN2525_2)
   THRm → NH3m + OBUTm  (cell)

1017. AN5886.2a (AN5886_2a)
   CBHCAP ⇌ IPPMAL  (cell)

1018. AN5886.2b (AN5886_2b)
   PPMAL ⇌ IPPMAL  (cell)

1019. AN0912.2 (AN0912_2)
   IPPMAL + NAD → CO2 + OICAP + NADH  (cell)

1020. AN2793.2 (AN2793_2)
   IPPMAL + NAD → CO2 + OICAP + NADH  (cell)

1021. AN6639.2 (AN6639_2)
   HCITm ⇌ HACNm  (cell)

1022. AN6521.2 (AN6521_2)
   HICITm ⇌ HACNm  (cell)

1023. AN1263.2 (AN1263_2)
   SAH → HCYS + ADN  (cell)

1024. AN0720.2 (AN0720_2)
   CALH + SAM → SAH + DPTH  (cell)

1025. AN8777.2b (AN8777_2b)
   PAD → PAC + NH3  (cell)

1026. AN6519.2b (AN6519_2b)
   PAD → PAC + NH3  (cell)

1027. AN3957.2b (AN3957_2b)
   PAD → PAC + NH3  (cell)

1028. AN2829.2a (AN2829_2a)
   PAD → PAC + NH3  (cell)

1029. AN8777.2c (AN8777_2c)
   IAD → NH3 + IAC  (cell)

1030. AN6519.2c (AN6519_2c)
   IAD → NH3 + IAC  (cell)

1031. AN3957.2c (AN3957_2c)
   IAD → NH3 + IAC  (cell)

1032. AN2829.2b (AN2829_2b)
   IAD → NH3 + IAC  (cell)

1033. AN7387.2b (AN7387_2b)
   NADPH + PHC → NADP + HPRO  (cell)

1034. AN7387.2c (AN7387_2c)
   NADH + PHC → NAD + HPRO  (cell)

1035. AN3656.2a (AN3656_2a)
   APROP → NH3 + ALA  (cell)

1036. AN5486.2 (AN5486_2)
   ACYBUT → GLU + NH3  (cell)

1037. AN3839.2 (AN3839_2)
   TCOA + GLP → TGLP + COA  (cell)

1038. AN3913.2 (AN3913_2)
   ATP → PPi + cAMP  (cell)

1039. AN0829.2 (AN0829_2)
   cAMP → AMP  (cell)

1040. AN2740.2a (AN2740_2a)
   cAMP → AMP  (cell)

1041. AN8872.2a (AN8872_2a)
   AMP → NH3 + IMP  (cell)

1042. AN2740.2b (AN2740_2b)
   cdAMP → dAMP  (cell)

1043. AN5939.2c (AN5939_2c)
   dAMP → PI + DA  (cell)

1044. AN6078.2b (AN6078_2b)
   DA → DIN + NH3  (cell)

1045. AN5336.2c (AN5336_2c)
   dAMP → PI + DA  (cell)

1046. AN5655.2c (AN5655_2c)
   dAMP → PI + DA  (cell)

1047. AN2740.2c (AN2740_2c)
   cIMP → IMP  (cell)

1048. AN2740.2d (AN2740_2d)
   cGMP → GMP  (cell)

1049. AN2740.2e (AN2740_2e)
   cCMP → CMP  (cell)

1050. AN4603.2 (AN4603_2)
   ATN ⇌ ATT  (cell)

1051. AN5122.2a (AN5122_2a)
   ATP + AMP ⇌ 2 ADP  (cell)

1052. AN5122.2b (AN5122_2b)
   GTP + AMP ⇌ ADP + GDP  (cell)

1053. AN8216.2h (AN8216_2h)
   ATP + GDP ⇌ ADP + GTP  (cell)

1054. AN4389.2 (AN4389_2)
   CMP → R5P + CYTS  (cell)

1055. AN4228.2 (AN4228_2)
   CYTS → URA + NH3  (cell)

1056. AN5939.2d (AN5939_2d)
   dGMP → PI + DG  (cell)

1057. AN5336.2d (AN5336_2d)
   dGMP → PI + DG  (cell)

1058. AN5655.2d (AN5655_2d)
   dGMP → PI + DG  (cell)

1059. AN5939.2e (AN5939_2e)
   dCMP → PI + DC  (cell)

1060. AN8571.2b (AN8571_2b)
   DC → DU + NH3  (cell)

1061. AN5336.2e (AN5336_2e)
   dCMP → PI + DC  (cell)

1062. AN5655.2e (AN5655_2e)
   dCMP → PI + DC  (cell)

1063. AN5939.2f (AN5939_2f)
   CMP → PI + CYTD  (cell)

1064. AN7502.2b (AN7502_2b)
   CYTD + GTP → CMP + GDP  (cell)

1065. AN8571.2a (AN8571_2a)
   CYTD → URI + NH3  (cell)

1066. AN5336.2f (AN5336_2f)
   CMP → PI + CYTD  (cell)

1067. AN5655.2f (AN5655_2f)
   CMP → PI + CYTD  (cell)

1068. AN5939.2g (AN5939_2g)
   AMP → PI + ADN  (cell)

1069. AN5336.2g (AN5336_2g)
   AMP → PI + ADN  (cell)

1070. AN5655.2g (AN5655_2g)
   AMP → PI + ADN  (cell)

1071. AN6189.2a (AN6189_2a)
   GTP → 3 PI + GSN  (cell)

1072. AN8872.2b (AN8872_2b)
   AMP → R5P + AD  (cell)

1073. AN8280.2 (AN8280_2)
   LCCA + ATP + COA ⇌ PPi + ACOA + AMP  (cell)

1074. AN6014.2 (AN6014_2)
   LCCA + ATP + COA ⇌ PPi + ACOA + AMP  (cell)

1075. AN0649.2 (AN0649_2)
   LCCA + ATP + COA ⇌ PPi + ACOA + AMP  (cell)

1076. AN7111.2 (AN7111_2)
   HACOA + NAD ⇌ OACOA + NADH  (cell)

1077. AN9041.2 (AN9041_2)
   HACOA + NAD ⇌ OACOA + NADH  (cell)

1078. AN4934.2 (AN4934_2)
   HACOA + NAD ⇌ OACOA + NADH  (cell)

1079. AN5646.2 (AN5646_2)
   OACOA + COA → ACCOA + ACOA  (cell)

1080. AN1050.2 (AN1050_2)
   OACOA + COA → ACCOA + ACOA  (cell)

1081. AN5698.2a (AN5698_2a)
   OACOA + COA → ACCOA + ACOA  (cell)

1082. AN7489.2 (AN7489_2)
   ACACPm + MALACPm → ACPm + CO2m + 3OACPm  (cell)

1083. AN9408.2b (AN9408_2b)
   3HPACP ⇌ 2HDACP  (cell)

1084. AN7873.2b (AN7873_2b)
   3HPACP ⇌ 2HDACP  (cell)

1085. AN3381.2b (AN3381_2b)
   3HPACP ⇌ 2HDACP  (cell)

1086. AN9408.2c (AN9408_2c)
   NAD + AACP ⇌ 23DAACP + NADH  (cell)

1087. AN7873.2c (AN7873_2c)
   NAD + AACP ⇌ 23DAACP + NADH  (cell)

1088. AN3381.2c (AN3381_2c)
   NAD + AACP ⇌ 23DAACP + NADH  (cell)

1089. AN0929.2 (AN0929_2)
   ATP + CHO → PCHO + ADP  (cell)

1090. AN1141.2 (AN1141_2)
   ETHM + ATP → ADP + PETHM  (cell)

1091. AN2124.2b (AN2124_2b)
   DGPP → PI + PA  (cell)

1092. AN1671.2b (AN1671_2b)
   DGPP → PI + PA  (cell)

1093. AN3817.2 (AN3817_2)
   MVL + 2 NADP + COA ⇌ 2 NADPH + H3MCOA  (cell)

1094. AN1593.2 (AN1593_2)
   MVL + 2 NADP + COA ⇌ 2 NADPH + H3MCOA  (cell)

1095. AN3869.2a (AN3869_2a)
   MVL + ATP → ADP + PMVL  (cell)

1096. AN3869.2c (AN3869_2c)
   MVL + GTP → PMVL + GDP  (cell)

1097. AN3656.2b (AN3656_2b)
   ACNL → NH3 + INAC  (cell)

1098. m_ATP
   ATP → PI + ADP  (cell)

1099. Dcm_CO2
   CO2e ⇌ CO2  (cell)

1100. Dcm_H2O
   ⇌

1101. Dcm_Ethanol
   ETHe ⇌ ETH  (cell)

1102. Dmm_Ethanol
   ETH → ETHm  (cell) Closed in the default model.

1103. Dcm_Methanol
   METHOLe ⇌ METHOL  (cell)

1104. AN3741.2d (AN3741_2d)
   METHOL + NAD ⇌ FALD + NADH  (cell)

1105. AN2286.2a (AN2286_2a)
   METHOL + NAD ⇌ FALD + NADH  (cell)

1106. AN8979.2a (AN8979_2a)
   METHOL + NAD ⇌ FALD + NADH  (cell)

1107. AN7632.2a (AN7632_2a)
   METHOL + NAD ⇌ FALD + NADH  (cell)

1108. Dcm_L-Lactate (Dcm_L_Lactate)
   LLACe ⇌ LLAC  (cell)

1109. AN5842.2 (AN5842_2)
   NAD + LLAC → PYR + NADH  (cell)

1110. AN6499.2a (AN6499_2a)
   NAD + LLAC → PYR + NADH  (cell)

1111. AN5031.2a (AN5031_2a)
   NAD + LLAC → PYR + NADH  (cell)

1112. Dmm_H2O
   ⇌

1113. Dmm_O2
   O2 ⇌ O2m  (cell)

1114. Dgm_H2O
   ⇌

1115. Dgm_O2
   O2g ⇌ O2  (cell)

1116. Pcm_H3PO4
   PIe → PI  (cell)

1117. Pcm_H2SO3
   H2SO3e → H2SO3  (cell)

1118. AN1181.2 (AN1181_2)
   NH3e → NH3  (cell)

1119. AN7463.2 (AN7463_2)
   NH3e → NH3  (cell)

1120. AN1008.2 (AN1008_2)
   HNO3e → HNO3  (cell)

1121. AN1006.2 (AN1006_2)
   NADPH + HNO3 → HNO2 + NADP  (cell)

1122. AN1007.2a (AN1007_2a)
   3 NADPH + HNO2 → NH4OH + 3 NADP  (cell)

1123. NON_ENZ_6
   NH4OH ⇌ NH3  (cell)

1124. AN1007.2b (AN1007_2b)
   3 NADPH + HNO2 → NH4OH + 3 NADP  (cell)

1125. AN0399.2 (AN0399_2)
   HNO3e → HNO3  (cell)

1126. Pcm_Lactose
   LACTe → LACT  (cell)

1127. AN0756.2a (AN0756_2a)
   LACT → GLC + GLAC  (cell)

1128. AN0980.2a (AN0980_2a)
   LACT → GLC + GLAC  (cell)

1129. AN3201.2a (AN3201_2a)
   LACT → GLC + GLAC  (cell)

1130. AN2463.2a (AN2463_2a)
   LACT → GLC + GLAC  (cell)

1131. Pcm_Maltose
   MLTe → MLT  (cell)

1132. AN2017.2a (AN2017_2a)
   MLT → 2 GLC  (cell)

1133. AN4843.2a (AN4843_2a)
   MLT → 2 GLC  (cell)

1134. AN3516.2a (AN3516_2a)
   MLT → 2 GLC  (cell)

1135. AN7345.2a (AN7345_2a)
   MLT → 2 GLC  (cell)

1136. AN0941.2a (AN0941_2a)
   MLT → 2 GLC  (cell)

1137. AN8953.2a (AN8953_2a)
   MLT → 2 GLC  (cell)

1138. AN6923.2d (AN6923_2d)
   FRUe → FRU  (cell)

1139. AN6923.2f (AN6923_2f)
   SORe → SOR  (cell)

1140. Pcm_D-Arabinose (Pcm_D_Arabinose)
   ARABe → ARAB  (cell)

1141. AN5563.2d (AN5563_2d)
   ARAB + NAD → NADH + ARABLAC  (cell)

1142. AN5986.2b (AN5986_2b)
   ARAB + NAD → NADH + ARABLAC  (cell)

1143. AN5563.2e (AN5563_2e)
   ARAB + NADP → NADPH + ARABLAC  (cell)

1144. AN5986.2c (AN5986_2c)
   ARAB + NADP → NADPH + ARABLAC  (cell)

1145. Pcm_D-Ribose (Pcm_D_Ribose)
   RIBe → RIB  (cell)

1146. Pcm_D-Ribulose (Pcm_D_Ribulose)
   RLe → RL  (cell)

1147. AN6985.2 (AN6985_2)
   ATP + RL → ADP + RL5P  (cell)

1148. AN1568.2 (AN1568_2)
   ATP + RL → ADP + RL5P  (cell)

1149. Pcm_D-Xylulose (Pcm_D_Xylulose)
   XULe → XUL  (cell)

1150. AN9064.2b (AN9064_2b)
   NADPH + XUL → XOL + NADP  (cell)

1151. AN0423.2d (AN0423_2d)
   NADPH + XUL → XOL + NADP  (cell)

1152. AN2666.2b (AN2666_2b)
   NADPH + XUL → XOL + NADP  (cell)

1153. AN9064.2d (AN9064_2d)
   NADPH + XUL ⇌ AOL + NADP  (cell)

1154. AN0423.2f (AN0423_2f)
   NADPH + XUL ⇌ AOL + NADP  (cell)

1155. AN2666.2d (AN2666_2d)
   NADPH + XUL ⇌ AOL + NADP  (cell)

1156. AN7590.2b (AN7590_2b)
   AOL + NADP ⇌ NADPH + XUL  (cell)

1157. AN8113.2b (AN8113_2b)
   AOL + NADP ⇌ NADPH + XUL  (cell)

1158. AN8819.2b (AN8819_2b)
   AOL + NADP ⇌ NADPH + XUL  (cell)

1159. AN8790.2 (AN8790_2)
   ATP + XUL → XUL5P + ADP  (cell)

1160. Pcm_D-Arabitol (Pcm_D_Arabitol)
   AOLe ⇌ AOL  (cell)

1161. Pcm_L-Xylulose (Pcm_L_Xylulose)
   LXULe → LXUL  (cell)

1162. Pcm_D-Erythrose (Pcm_D_Erythrose)
   Ee → E  (cell)

1163. AN5563.2c (AN5563_2c)
   NADPH + E ⇌ NADP + EOL  (cell)

1164. AN1679.2c (AN1679_2c)
   NADPH + E ⇌ NADP + EOL  (cell)

1165. AN4829.2d (AN4829_2d)
   NADPH + E ⇌ NADP + EOL  (cell)

1166. AN7193.2c (AN7193_2c)
   NADPH + E ⇌ NADP + EOL  (cell)

1167. AN1679.2d (AN1679_2d)
   NADPH + E ⇌ NADP + EOL  (cell)

1168. AN4829.2e (AN4829_2e)
   NADPH + E ⇌ NADP + EOL  (cell)

1169. AN5986.2a (AN5986_2a)
   NADPH + E ⇌ NADP + EOL  (cell)

1170. AN0423.2b (AN0423_2b)
   NADPH + E ⇌ NADP + EOL  (cell)

1171. AN7193.2d (AN7193_2d)
   NADPH + E ⇌ NADP + EOL  (cell)

1172. Pcm_Erythritol
   EOLe ⇌ EOL  (cell)

1173. Pcm_Itaconate
   ITC → ITCe  (cell)

1174. Pcm_D-Galactonate (Pcm_D_Galactonate)
   GALNTe ⇌ GALNT  (cell)

1175. AN7358.2 (AN7358_2)
   GALNT ⇌ 2D3DGALT  (cell)

1176. AN5138.2 (AN5138_2)
   GALNT ⇌ 2D3DGALT  (cell)

1177. Pcm_Tartrate
   TARe ⇌ TAR  (cell)

1178. AN4003.2 (AN4003_2)
   NAD + TAR ⇌ OXGLY + NADH  (cell)

1179. AN4822.2 (AN4822_2)
   NAD + TAR ⇌ OXGLY + NADH  (cell)

1180. Pcm_Propanoate
   PROPe ⇌ PROP  (cell)

1181. AN5626.2a (AN5626_2a)
   PROP + ATP + COA → PPi + PROPCOA + AMP  (cell)

1182. AN5833.2a (AN5833_2a)
   PROP + ATP + COA → PPi + PROPCOA + AMP  (cell)

1183. Pcm_Glycine
   GLYe → GLY  (cell)

1184. Pcm_L-Alanine (Pcm_L_Alanine)
   ALAe → ALA  (cell)

1185. Pcm_L-Arginine (Pcm_L_Arginine)
   ARGe → ARG  (cell)

1186. Pcm_L-Asparagine (Pcm_L_Asparagine)
   ASNe → ASN  (cell)

1187. Pcm_L-Aspartate (Pcm_L_Aspartate)
   ASPe → ASP  (cell)

1188. Pcm_L-Cysteine (Pcm_L_Cysteine)
   CYSe → CYS  (cell)

1189. Pcm_L-Glutamate (Pcm_L_Glutamate)
   GLUe → GLU  (cell)

1190. Pcm_L-Glutamine (Pcm_L_Glutamine)
   GLNe → GLN  (cell)

1191. Pcm_L-Histidine (Pcm_L_Histidine)
   HISe → HIS  (cell)

1192. Pcm_L-Isoleucine (Pcm_L_Isoleucine)
   ILEe → ILE  (cell)

1193. Pcm_L-Leucine (Pcm_L_Leucine)
   LEUe → LEU  (cell)

1194. Pcm_L-Lysine (Pcm_L_Lysine)
   LYSe → LYS  (cell)

1195. Pcm_L-Methionine (Pcm_L_Methionine)
   METe → MET  (cell)

1196. Pcm_L-Phenylalanine (Pcm_L_Phenylalanine)
   PHEe → PHE  (cell)

1197. Pcm_L-Proline (Pcm_L_Proline)
   PROe → PRO  (cell)

1198. Pcm_L-Serine (Pcm_L_Serine)
   SERe → SER  (cell)

1199. Pcm_L-Threonine (Pcm_L_Threonine)
   THRe → THR  (cell)

1200. Pcm_L-Tryptophan (Pcm_L_Tryptophan)
   TRPe → TRP  (cell)

1201. Pcm_L-Tyrosine (Pcm_L_Tyrosine)
   TYRe → TYR  (cell)

1202. Pcm_L-Valine (Pcm_L_Valine)
   VALe → VAL  (cell)

1203. Pcm_Phenylacetate
   PHACALe → PHACAL  (cell)

1204. AN5122.2c (AN5122_2c)
   ITP + AMP ⇌ ADP + IDP  (cell)

1205. AN8216.2i (AN8216_2i)
   IDP + ATP ⇌ ADP + ITP  (cell)